Alginate biosynthesis in an organism or community that the file does not name
Subsystem of SRR9274663.asm1 (Gibbons-Lab/2021_microbiome_course_data), a genome-scale metabolic model of an organism or community that the file does not name. It holds 4 reactions and 2 genes.
The model file names no subsystems; reactions are grouped by the subsystem or pathway that their identifiers have in BiGG, VMH, KEGG or MetaCyc, so a group may be only a fragment of its pathway.

reaction | equation | compartment | EC | gene rule | PMID
GDP mannose 6 dehydrogenase | GDP-D-mannose + H2O + 2 NAD+ => GDP D mannuronate + 3 H+ + 2 NADH | cytosol | - | k141_88_9 | -
Prealginate biosynthesis from KT2440 | 5 GDP D mannuronate [cytosol] + H2O [cytosol] => 5 GDP [cytosol] + 5 H+ [periplasm] + Prealginate KT2440 beta 1 4 linked copolymers of beta D mannuronic acid 5 units [periplasm] | several | - | - | -
O Acetylation of Alginate  5 units   acetyl coa dependent | 5 Acetyl-CoA [cytosol] + Prealginate KT2440 beta 1 4 linked copolymers of beta D mannuronic acid 5 units [periplasm] => Alginate 5 units of D mannuronate completelly acetylated [periplasm] + 5 CoA [cytosol] | several | - | k141_1_75 | -
Alginate secretion  AlgE dependent | Alginate 5 units of D mannuronate completelly acetylated [periplasm] => Alginate 5 units of D mannuronate completelly acetylated [extracellular space] | several | - | - | -

Genes: k141_1_75, k141_88_9